One subsystem of ecModel_batch (SysBioChalmers/EnzymeConstrained_humanModels), a genome-scale metabolic model of Homo sapiens: 592 reactions and 129 genes (part 2 of 3).

215. (reversible) (No1)
   1.3275e-08 prot_P30041 [extracellular] + pmet_HMR_6808_REV [cytosol] -> dopamine [cytosol] + H2O2 [cytosol]
   Genes: PRDX6

216. (reversible) (No2)
   2.0425e-05 prot_P11678 [extracellular] + pmet_HMR_6808_REV [cytosol] -> dopamine [cytosol] + H2O2 [cytosol]
   Genes: EPX

217. (reversible) (No3)
   2.0425e-05 prot_Q92626 [extracellular] + pmet_HMR_6808_REV [cytosol] -> dopamine [cytosol] + H2O2 [cytosol]
   Genes: PXDN

218. (reversible) (No4)
   2.0425e-05 prot_A1KZ92 [extracellular] + pmet_HMR_6808_REV [cytosol] -> dopamine [cytosol] + H2O2 [cytosol]
   Genes: PXDNL

219. (reversible) (No5)
   2.0425e-05 prot_P22079 [extracellular] + pmet_HMR_6808_REV [cytosol] -> dopamine [cytosol] + H2O2 [cytosol]
   Genes: LPO

220. (reversible) (arm)
   dopamine-O-quinone + GSH -> pmet_HMR_6811_REV  (cytosol)
   Genes: MGST1 or GSTO2 or GSTP1 or MGST2 or GSTT2 or GSTZ1 or GSTT2B or GSTM1 or GSTM5 or GSTM3 or MGST3 or GSTO1 or HPGDS or GSTM4 or GSTA4 or GSTA3 or GSTA5 or GSTK1 or GSTM2 or GSTA1 or GSTA2 or GSTT1

221. (reversible) (No1)
   2.0276e-07 prot_P10620 [extracellular] + pmet_HMR_6811_REV [cytosol] -> 5-S-glutathionyl-dopamine [cytosol]
   Genes: MGST1

222. (arm)
   5-S-glutathionyl-dopamine -> pmet_HMR_6811  (cytosol)
   Genes: MGST1 or GSTO2 or GSTP1 or MGST2 or GSTT2 or GSTZ1 or GSTT2B or GSTM1 or GSTM5 or GSTM3 or MGST3 or GSTO1 or HPGDS or GSTM4 or GSTA4 or GSTA3 or GSTA5 or GSTK1 or GSTM2 or GSTA1 or GSTA2 or GSTT1

223. (No1)
   pmet_HMR_6811 [cytosol] + 2.8935e-08 prot_P10620 [extracellular] -> dopamine-O-quinone [cytosol] + GSH [cytosol]
   Genes: MGST1

224. (reversible) (arm)
   dopamine-O-quinone + H2O2 -> pmet_HMR_6813_REV  (cytosol)
   Genes: MPO or TPO or PRDX6 or EPX or LPO or ENSG00000277603

225. (reversible) (No1)
   8.6806e-07 prot_P05164 [extracellular] + pmet_HMR_6813_REV [cytosol] -> dopaminochrome [cytosol] + 2 H+ [cytosol] + H2O [cytosol]
   Genes: MPO

226. (arm)
   dopaminochrome + 2 H+ + H2O -> pmet_HMR_6813  (cytosol)
   Genes: MPO or TPO or PRDX6 or EPX or LPO or ENSG00000277603

227. (No1)
   pmet_HMR_6813 [cytosol] + 8.6806e-07 prot_P05164 [extracellular] -> dopamine-O-quinone [cytosol] + H2O2 [cytosol]
   Genes: MPO

228. (No2)
   pmet_HMR_6813 [cytosol] + 8.0283e-06 prot_P07202 [extracellular] -> dopamine-O-quinone [cytosol] + H2O2 [cytosol]
   Genes: TPO

229. (No3)
   1.3275e-08 prot_P30041 [extracellular] + pmet_HMR_6813 [cytosol] -> dopamine-O-quinone [cytosol] + H2O2 [cytosol]
   Genes: PRDX6

230. (No4)
   2.0425e-05 prot_P11678 [extracellular] + pmet_HMR_6813 [cytosol] -> dopamine-O-quinone [cytosol] + H2O2 [cytosol]
   Genes: EPX

231. (No5)
   2.0425e-05 prot_P22079 [extracellular] + pmet_HMR_6813 [cytosol] -> dopamine-O-quinone [cytosol] + H2O2 [cytosol]
   Genes: LPO

232. (No1)
   dopaminochrome [cytosol] + H+ [cytosol] + NADPH [cytosol] + 9.9206e-05 prot_Q08257 [extracellular] -> leukoaminochrome [cytosol] + NADP+ [cytosol]
   Genes: CRYZ

233. (reversible) (No1)
   leukoaminochrome [cytosol] + NADP+ [cytosol] + 9.9206e-05 prot_Q08257 [extracellular] -> dopaminochrome [cytosol] + H+ [cytosol] + NADPH [cytosol]
   Genes: CRYZ

234. (reversible) (arm)
   dopaminochrome + GSH -> pmet_HMR_6815_REV  (cytosol)
   Genes: MGST1 or GSTO2 or GSTP1 or MGST2 or GSTT2 or GSTZ1 or GSTT2B or GSTM1 or GSTM5 or GSTM3 or MGST3 or GSTO1 or HPGDS or GSTM4 or GSTA4 or GSTA3 or GSTA5 or GSTK1 or GSTM2 or GSTA1 or GSTA2 or GSTT1

235. (reversible) (No1)
   2.0276e-07 prot_P10620 [extracellular] + pmet_HMR_6815_REV [cytosol] -> 5-S-glutathionyl-aminochrome reduced [cytosol]
   Genes: MGST1

236. (arm)
   5-S-glutathionyl-aminochrome reduced -> pmet_HMR_6815  (cytosol)
   Genes: MGST1 or GSTO2 or GSTP1 or MGST2 or GSTT2 or GSTZ1 or GSTT2B or GSTM1 or GSTM5 or GSTM3 or MGST3 or GSTO1 or HPGDS or GSTM4 or GSTA4 or GSTA3 or GSTA5 or GSTK1 or GSTM2 or GSTA1 or GSTA2 or GSTT1

237. (No1)
   2.8935e-08 prot_P10620 [extracellular] + pmet_HMR_6815 [cytosol] -> dopaminochrome [cytosol] + GSH [cytosol]
   Genes: MGST1

238. (reversible) (arm)
   GSH + L-dopaquinone -> pmet_HMR_6883_REV  (cytosol)
   Genes: MGST1 or GSTO2 or GSTP1 or MGST2 or GSTT2 or GSTZ1 or GSTT2B or GSTM1 or GSTM5 or GSTM3 or MGST3 or GSTO1 or HPGDS or GSTM4 or GSTA4 or GSTA3 or GSTA5 or GSTK1 or GSTM2 or GSTA1 or GSTA2 or GSTT1

239. (reversible) (No1)
   2.0276e-07 prot_P10620 [extracellular] + pmet_HMR_6883_REV [cytosol] -> 5-S-glutathionyl-L-dopa [cytosol]
   Genes: MGST1

240. (arm)
   5-S-glutathionyl-L-dopa -> pmet_HMR_6883  (cytosol)
   Genes: MGST1 or GSTO2 or GSTP1 or MGST2 or GSTT2 or GSTZ1 or GSTT2B or GSTM1 or GSTM5 or GSTM3 or MGST3 or GSTO1 or HPGDS or GSTM4 or GSTA4 or GSTA3 or GSTA5 or GSTK1 or GSTM2 or GSTA1 or GSTA2 or GSTT1

241. (No1)
   2.8935e-08 prot_P10620 [extracellular] + pmet_HMR_6883 [cytosol] -> GSH [cytosol] + L-dopaquinone [cytosol]
   Genes: MGST1

242. HMR 6876
   2-carboxy-2,3-dihydro-5,6-dihydroxyindole + L-dopaquinone -> L-dopa + L-dopachrome  (cytosol)

243. (reversible)
   L-dopa + L-dopachrome -> 2-carboxy-2,3-dihydro-5,6-dihydroxyindole + L-dopaquinone  (cytosol)

244. (arm)
   L-dopa + SAM -> pmet_HMR_6730  (cytosol)
   Genes: COMT or LRRC51 or TOMT

245. (No1)
   0.00028058 prot_P21964 [extracellular] + pmet_HMR_6730 [cytosol] -> 3-O-methyldopa [cytosol] + H+ [cytosol] + SAH [cytosol]
   Genes: COMT

246. (No2)
   0.00028058 prot_Q8WZ04 [extracellular] + pmet_HMR_6730 [cytosol] -> 3-O-methyldopa [cytosol] + H+ [cytosol] + SAH [cytosol]
   Genes: LRRC51

247. (No1)
   H+ [cytosol] + L-dopa [cytosol] + 0.0039683 prot_P20711 [extracellular] -> CO2 [cytosol] + dopamine [cytosol]
   Genes: DDC

248. (No2)
   2.8935e-08 prot_Q9H4Y5 [extracellular] + pmet_HMR_6883 [cytosol] -> GSH [cytosol] + L-dopaquinone [cytosol]
   Genes: GSTO2

249. (No3)
   2.8935e-08 prot_P09211 [extracellular] + pmet_HMR_6883 [cytosol] -> GSH [cytosol] + L-dopaquinone [cytosol]
   Genes: GSTP1

250. (No4)
   2.8935e-08 prot_Q99735 [extracellular] + pmet_HMR_6883 [cytosol] -> GSH [cytosol] + L-dopaquinone [cytosol]
   Genes: MGST2

251. (No5)
   2.8935e-08 prot_O43708 [extracellular] + pmet_HMR_6883 [cytosol] -> GSH [cytosol] + L-dopaquinone [cytosol]
   Genes: GSTZ1

252. (No6)
   2.8935e-08 prot_P0CG30 [extracellular] + pmet_HMR_6883 [cytosol] -> GSH [cytosol] + L-dopaquinone [cytosol]
   Genes: GSTT2B

253. (No7)
   2.8935e-08 prot_P09488 [extracellular] + pmet_HMR_6883 [cytosol] -> GSH [cytosol] + L-dopaquinone [cytosol]
   Genes: GSTM1

254. (No8)
   2.8935e-08 prot_P46439 [extracellular] + pmet_HMR_6883 [cytosol] -> GSH [cytosol] + L-dopaquinone [cytosol]
   Genes: GSTM5

255. (No9)
   2.8935e-08 prot_P21266 [extracellular] + pmet_HMR_6883 [cytosol] -> GSH [cytosol] + L-dopaquinone [cytosol]
   Genes: GSTM3

256. (No10)
   2.8935e-08 prot_O14880 [extracellular] + pmet_HMR_6883 [cytosol] -> GSH [cytosol] + L-dopaquinone [cytosol]
   Genes: MGST3

257. (No11)
   2.8935e-08 prot_P78417 [extracellular] + pmet_HMR_6883 [cytosol] -> GSH [cytosol] + L-dopaquinone [cytosol]
   Genes: GSTO1

258. (No12)
   2.8935e-08 prot_O60760 [extracellular] + pmet_HMR_6883 [cytosol] -> GSH [cytosol] + L-dopaquinone [cytosol]
   Genes: HPGDS

259. (No13)
   2.8935e-08 prot_Q03013 [extracellular] + pmet_HMR_6883 [cytosol] -> GSH [cytosol] + L-dopaquinone [cytosol]
   Genes: GSTM4

260. (No14)
   2.8935e-08 prot_O15217 [extracellular] + pmet_HMR_6883 [cytosol] -> GSH [cytosol] + L-dopaquinone [cytosol]
   Genes: GSTA4

261. (No15)
   2.8935e-08 prot_Q16772 [extracellular] + pmet_HMR_6883 [cytosol] -> GSH [cytosol] + L-dopaquinone [cytosol]
   Genes: GSTA3

262. (No16)
   2.8935e-08 prot_Q7RTV2 [extracellular] + pmet_HMR_6883 [cytosol] -> GSH [cytosol] + L-dopaquinone [cytosol]
   Genes: GSTA5

263. (No17)
   2.8935e-08 prot_Q9Y2Q3 [extracellular] + pmet_HMR_6883 [cytosol] -> GSH [cytosol] + L-dopaquinone [cytosol]
   Genes: GSTK1

264. (No18)
   2.8935e-08 prot_P28161 [extracellular] + pmet_HMR_6883 [cytosol] -> GSH [cytosol] + L-dopaquinone [cytosol]
   Genes: GSTM2

265. (No19)
   2.8935e-08 prot_P08263 [extracellular] + pmet_HMR_6883 [cytosol] -> GSH [cytosol] + L-dopaquinone [cytosol]
   Genes: GSTA1

266. (No20)
   2.8935e-08 prot_P09210 [extracellular] + pmet_HMR_6883 [cytosol] -> GSH [cytosol] + L-dopaquinone [cytosol]
   Genes: GSTA2

267. (No21)
   2.8935e-08 prot_P30711 [extracellular] + pmet_HMR_6883 [cytosol] -> GSH [cytosol] + L-dopaquinone [cytosol]
   Genes: GSTT1

268. (reversible) (No2)
   2.0276e-07 prot_Q9H4Y5 [extracellular] + pmet_HMR_6883_REV [cytosol] -> 5-S-glutathionyl-L-dopa [cytosol]
   Genes: GSTO2

269. (reversible) (No3)
   2.0276e-07 prot_P09211 [extracellular] + pmet_HMR_6883_REV [cytosol] -> 5-S-glutathionyl-L-dopa [cytosol]
   Genes: GSTP1

270. (reversible) (No4)
   2.0276e-07 prot_Q99735 [extracellular] + pmet_HMR_6883_REV [cytosol] -> 5-S-glutathionyl-L-dopa [cytosol]
   Genes: MGST2

271. (reversible) (No5)
   2.0276e-07 prot_O43708 [extracellular] + pmet_HMR_6883_REV [cytosol] -> 5-S-glutathionyl-L-dopa [cytosol]
   Genes: GSTZ1

272. (reversible) (No6)
   2.0276e-07 prot_P0CG30 [extracellular] + pmet_HMR_6883_REV [cytosol] -> 5-S-glutathionyl-L-dopa [cytosol]
   Genes: GSTT2B

273. (reversible) (No7)
   2.0276e-07 prot_P09488 [extracellular] + pmet_HMR_6883_REV [cytosol] -> 5-S-glutathionyl-L-dopa [cytosol]
   Genes: GSTM1

274. (reversible) (No8)
   2.0276e-07 prot_P46439 [extracellular] + pmet_HMR_6883_REV [cytosol] -> 5-S-glutathionyl-L-dopa [cytosol]
   Genes: GSTM5

275. (reversible) (No9)
   2.0276e-07 prot_P21266 [extracellular] + pmet_HMR_6883_REV [cytosol] -> 5-S-glutathionyl-L-dopa [cytosol]
   Genes: GSTM3

276. (reversible) (No10)
   2.0276e-07 prot_O14880 [extracellular] + pmet_HMR_6883_REV [cytosol] -> 5-S-glutathionyl-L-dopa [cytosol]
   Genes: MGST3

277. (reversible) (No11)
   2.0276e-07 prot_P78417 [extracellular] + pmet_HMR_6883_REV [cytosol] -> 5-S-glutathionyl-L-dopa [cytosol]
   Genes: GSTO1

278. (reversible) (No12)
   2.0276e-07 prot_O60760 [extracellular] + pmet_HMR_6883_REV [cytosol] -> 5-S-glutathionyl-L-dopa [cytosol]
   Genes: HPGDS

279. (reversible) (No13)
   2.0276e-07 prot_Q03013 [extracellular] + pmet_HMR_6883_REV [cytosol] -> 5-S-glutathionyl-L-dopa [cytosol]
   Genes: GSTM4

280. (reversible) (No14)
   2.0276e-07 prot_O15217 [extracellular] + pmet_HMR_6883_REV [cytosol] -> 5-S-glutathionyl-L-dopa [cytosol]
   Genes: GSTA4

281. (reversible) (No15)
   2.0276e-07 prot_Q16772 [extracellular] + pmet_HMR_6883_REV [cytosol] -> 5-S-glutathionyl-L-dopa [cytosol]
   Genes: GSTA3

282. (reversible) (No16)
   2.0276e-07 prot_Q7RTV2 [extracellular] + pmet_HMR_6883_REV [cytosol] -> 5-S-glutathionyl-L-dopa [cytosol]
   Genes: GSTA5

283. (reversible) (No17)
   2.0276e-07 prot_Q9Y2Q3 [extracellular] + pmet_HMR_6883_REV [cytosol] -> 5-S-glutathionyl-L-dopa [cytosol]
   Genes: GSTK1

284. (reversible) (No18)
   2.0276e-07 prot_P28161 [extracellular] + pmet_HMR_6883_REV [cytosol] -> 5-S-glutathionyl-L-dopa [cytosol]
   Genes: GSTM2

285. (reversible) (No19)
   2.0276e-07 prot_P08263 [extracellular] + pmet_HMR_6883_REV [cytosol] -> 5-S-glutathionyl-L-dopa [cytosol]
   Genes: GSTA1

286. (reversible) (No20)
   2.0276e-07 prot_P09210 [extracellular] + pmet_HMR_6883_REV [cytosol] -> 5-S-glutathionyl-L-dopa [cytosol]
   Genes: GSTA2

287. (reversible) (No21)
   2.0276e-07 prot_P30711 [extracellular] + pmet_HMR_6883_REV [cytosol] -> 5-S-glutathionyl-L-dopa [cytosol]
   Genes: GSTT1

288. (No2)
   2.8935e-08 prot_Q9H4Y5 [extracellular] + pmet_HMR_6815 [cytosol] -> dopaminochrome [cytosol] + GSH [cytosol]
   Genes: GSTO2

289. (No3)
   2.8935e-08 prot_P09211 [extracellular] + pmet_HMR_6815 [cytosol] -> dopaminochrome [cytosol] + GSH [cytosol]
   Genes: GSTP1

290. (No4)
   2.8935e-08 prot_Q99735 [extracellular] + pmet_HMR_6815 [cytosol] -> dopaminochrome [cytosol] + GSH [cytosol]
   Genes: MGST2

291. (No5)
   2.8935e-08 prot_O43708 [extracellular] + pmet_HMR_6815 [cytosol] -> dopaminochrome [cytosol] + GSH [cytosol]
   Genes: GSTZ1

292. (No6)
   2.8935e-08 prot_P0CG30 [extracellular] + pmet_HMR_6815 [cytosol] -> dopaminochrome [cytosol] + GSH [cytosol]
   Genes: GSTT2B

293. (No7)
   2.8935e-08 prot_P09488 [extracellular] + pmet_HMR_6815 [cytosol] -> dopaminochrome [cytosol] + GSH [cytosol]
   Genes: GSTM1

294. (No8)
   2.8935e-08 prot_P46439 [extracellular] + pmet_HMR_6815 [cytosol] -> dopaminochrome [cytosol] + GSH [cytosol]
   Genes: GSTM5

295. (No9)
   2.8935e-08 prot_P21266 [extracellular] + pmet_HMR_6815 [cytosol] -> dopaminochrome [cytosol] + GSH [cytosol]
   Genes: GSTM3

296. (No10)
   2.8935e-08 prot_O14880 [extracellular] + pmet_HMR_6815 [cytosol] -> dopaminochrome [cytosol] + GSH [cytosol]
   Genes: MGST3

297. (No11)
   2.8935e-08 prot_P78417 [extracellular] + pmet_HMR_6815 [cytosol] -> dopaminochrome [cytosol] + GSH [cytosol]
   Genes: GSTO1

298. (No12)
   2.8935e-08 prot_O60760 [extracellular] + pmet_HMR_6815 [cytosol] -> dopaminochrome [cytosol] + GSH [cytosol]
   Genes: HPGDS

299. (No13)
   2.8935e-08 prot_Q03013 [extracellular] + pmet_HMR_6815 [cytosol] -> dopaminochrome [cytosol] + GSH [cytosol]
   Genes: GSTM4

300. (No14)
   2.8935e-08 prot_O15217 [extracellular] + pmet_HMR_6815 [cytosol] -> dopaminochrome [cytosol] + GSH [cytosol]
   Genes: GSTA4

301. (No15)
   2.8935e-08 prot_Q16772 [extracellular] + pmet_HMR_6815 [cytosol] -> dopaminochrome [cytosol] + GSH [cytosol]
   Genes: GSTA3

302. (No16)
   2.8935e-08 prot_Q7RTV2 [extracellular] + pmet_HMR_6815 [cytosol] -> dopaminochrome [cytosol] + GSH [cytosol]
   Genes: GSTA5

303. (No17)
   2.8935e-08 prot_Q9Y2Q3 [extracellular] + pmet_HMR_6815 [cytosol] -> dopaminochrome [cytosol] + GSH [cytosol]
   Genes: GSTK1

304. (No18)
   2.8935e-08 prot_P28161 [extracellular] + pmet_HMR_6815 [cytosol] -> dopaminochrome [cytosol] + GSH [cytosol]
   Genes: GSTM2

305. (No19)
   2.8935e-08 prot_P08263 [extracellular] + pmet_HMR_6815 [cytosol] -> dopaminochrome [cytosol] + GSH [cytosol]
   Genes: GSTA1

306. (No20)
   2.8935e-08 prot_P09210 [extracellular] + pmet_HMR_6815 [cytosol] -> dopaminochrome [cytosol] + GSH [cytosol]
   Genes: GSTA2

307. (No21)
   2.8935e-08 prot_P30711 [extracellular] + pmet_HMR_6815 [cytosol] -> dopaminochrome [cytosol] + GSH [cytosol]
   Genes: GSTT1

308. (reversible) (No2)
   2.0276e-07 prot_Q9H4Y5 [extracellular] + pmet_HMR_6815_REV [cytosol] -> 5-S-glutathionyl-aminochrome reduced [cytosol]
   Genes: GSTO2

309. (reversible) (No3)
   2.0276e-07 prot_P09211 [extracellular] + pmet_HMR_6815_REV [cytosol] -> 5-S-glutathionyl-aminochrome reduced [cytosol]
   Genes: GSTP1

310. (reversible) (No4)
   2.0276e-07 prot_Q99735 [extracellular] + pmet_HMR_6815_REV [cytosol] -> 5-S-glutathionyl-aminochrome reduced [cytosol]
   Genes: MGST2

311. (reversible) (No5)
   2.0276e-07 prot_O43708 [extracellular] + pmet_HMR_6815_REV [cytosol] -> 5-S-glutathionyl-aminochrome reduced [cytosol]
   Genes: GSTZ1

312. (reversible) (No6)
   2.0276e-07 prot_P0CG30 [extracellular] + pmet_HMR_6815_REV [cytosol] -> 5-S-glutathionyl-aminochrome reduced [cytosol]
   Genes: GSTT2B

313. (reversible) (No7)
   2.0276e-07 prot_P09488 [extracellular] + pmet_HMR_6815_REV [cytosol] -> 5-S-glutathionyl-aminochrome reduced [cytosol]
   Genes: GSTM1

314. (reversible) (No8)
   2.0276e-07 prot_P46439 [extracellular] + pmet_HMR_6815_REV [cytosol] -> 5-S-glutathionyl-aminochrome reduced [cytosol]
   Genes: GSTM5

315. (reversible) (No9)
   2.0276e-07 prot_P21266 [extracellular] + pmet_HMR_6815_REV [cytosol] -> 5-S-glutathionyl-aminochrome reduced [cytosol]
   Genes: GSTM3

316. (reversible) (No10)
   2.0276e-07 prot_O14880 [extracellular] + pmet_HMR_6815_REV [cytosol] -> 5-S-glutathionyl-aminochrome reduced [cytosol]
   Genes: MGST3

317. (reversible) (No11)
   2.0276e-07 prot_P78417 [extracellular] + pmet_HMR_6815_REV [cytosol] -> 5-S-glutathionyl-aminochrome reduced [cytosol]
   Genes: GSTO1

318. (reversible) (No12)
   2.0276e-07 prot_O60760 [extracellular] + pmet_HMR_6815_REV [cytosol] -> 5-S-glutathionyl-aminochrome reduced [cytosol]
   Genes: HPGDS

319. (reversible) (No13)
   2.0276e-07 prot_Q03013 [extracellular] + pmet_HMR_6815_REV [cytosol] -> 5-S-glutathionyl-aminochrome reduced [cytosol]
   Genes: GSTM4

320. (reversible) (No14)
   2.0276e-07 prot_O15217 [extracellular] + pmet_HMR_6815_REV [cytosol] -> 5-S-glutathionyl-aminochrome reduced [cytosol]
   Genes: GSTA4

321. (reversible) (No15)
   2.0276e-07 prot_Q16772 [extracellular] + pmet_HMR_6815_REV [cytosol] -> 5-S-glutathionyl-aminochrome reduced [cytosol]
   Genes: GSTA3

322. (reversible) (No16)
   2.0276e-07 prot_Q7RTV2 [extracellular] + pmet_HMR_6815_REV [cytosol] -> 5-S-glutathionyl-aminochrome reduced [cytosol]
   Genes: GSTA5

323. (reversible) (No17)
   2.0276e-07 prot_Q9Y2Q3 [extracellular] + pmet_HMR_6815_REV [cytosol] -> 5-S-glutathionyl-aminochrome reduced [cytosol]
   Genes: GSTK1

324. (reversible) (No18)
   2.0276e-07 prot_P28161 [extracellular] + pmet_HMR_6815_REV [cytosol] -> 5-S-glutathionyl-aminochrome reduced [cytosol]
   Genes: GSTM2

325. (reversible) (No19)
   2.0276e-07 prot_P08263 [extracellular] + pmet_HMR_6815_REV [cytosol] -> 5-S-glutathionyl-aminochrome reduced [cytosol]
   Genes: GSTA1

326. (reversible) (No20)
   2.0276e-07 prot_P09210 [extracellular] + pmet_HMR_6815_REV [cytosol] -> 5-S-glutathionyl-aminochrome reduced [cytosol]
   Genes: GSTA2

327. (reversible) (No21)
   2.0276e-07 prot_P30711 [extracellular] + pmet_HMR_6815_REV [cytosol] -> 5-S-glutathionyl-aminochrome reduced [cytosol]
   Genes: GSTT1

328. (reversible) (No2)
   8.0283e-06 prot_P07202 [extracellular] + pmet_HMR_6813_REV [cytosol] -> dopaminochrome [cytosol] + 2 H+ [cytosol] + H2O [cytosol]
   Genes: TPO

329. (reversible) (No3)
   2.9026e-07 prot_P30041 [extracellular] + pmet_HMR_6813_REV [cytosol] -> dopaminochrome [cytosol] + 2 H+ [cytosol] + H2O [cytosol]
   Genes: PRDX6

330. (reversible) (No4)
   4.5314e-05 prot_P11678 [extracellular] + pmet_HMR_6813_REV [cytosol] -> dopaminochrome [cytosol] + 2 H+ [cytosol] + H2O [cytosol]
   Genes: EPX

331. (reversible) (No5)
   4.5314e-05 prot_P22079 [extracellular] + pmet_HMR_6813_REV [cytosol] -> dopaminochrome [cytosol] + 2 H+ [cytosol] + H2O [cytosol]
   Genes: LPO

332. (No2)
   pmet_HMR_6811 [cytosol] + 2.8935e-08 prot_Q9H4Y5 [extracellular] -> dopamine-O-quinone [cytosol] + GSH [cytosol]
   Genes: GSTO2

333. (No3)
   pmet_HMR_6811 [cytosol] + 2.8935e-08 prot_P09211 [extracellular] -> dopamine-O-quinone [cytosol] + GSH [cytosol]
   Genes: GSTP1

334. (No4)
   pmet_HMR_6811 [cytosol] + 2.8935e-08 prot_Q99735 [extracellular] -> dopamine-O-quinone [cytosol] + GSH [cytosol]
   Genes: MGST2

335. (No5)
   2.8935e-08 prot_O43708 [extracellular] + pmet_HMR_6811 [cytosol] -> dopamine-O-quinone [cytosol] + GSH [cytosol]
   Genes: GSTZ1

336. (No6)
   pmet_HMR_6811 [cytosol] + 2.8935e-08 prot_P0CG30 [extracellular] -> dopamine-O-quinone [cytosol] + GSH [cytosol]
   Genes: GSTT2B

337. (No7)
   pmet_HMR_6811 [cytosol] + 2.8935e-08 prot_P09488 [extracellular] -> dopamine-O-quinone [cytosol] + GSH [cytosol]
   Genes: GSTM1

338. (No8)
   pmet_HMR_6811 [cytosol] + 2.8935e-08 prot_P46439 [extracellular] -> dopamine-O-quinone [cytosol] + GSH [cytosol]
   Genes: GSTM5

339. (No9)
   pmet_HMR_6811 [cytosol] + 2.8935e-08 prot_P21266 [extracellular] -> dopamine-O-quinone [cytosol] + GSH [cytosol]
   Genes: GSTM3

340. (No10)
   pmet_HMR_6811 [cytosol] + 2.8935e-08 prot_O14880 [extracellular] -> dopamine-O-quinone [cytosol] + GSH [cytosol]
   Genes: MGST3

341. (No11)
   pmet_HMR_6811 [cytosol] + 2.8935e-08 prot_P78417 [extracellular] -> dopamine-O-quinone [cytosol] + GSH [cytosol]
   Genes: GSTO1

342. (No12)
   pmet_HMR_6811 [cytosol] + 2.8935e-08 prot_O60760 [extracellular] -> dopamine-O-quinone [cytosol] + GSH [cytosol]
   Genes: HPGDS

343. (No13)
   pmet_HMR_6811 [cytosol] + 2.8935e-08 prot_Q03013 [extracellular] -> dopamine-O-quinone [cytosol] + GSH [cytosol]
   Genes: GSTM4

344. (No14)
   pmet_HMR_6811 [cytosol] + 2.8935e-08 prot_O15217 [extracellular] -> dopamine-O-quinone [cytosol] + GSH [cytosol]
   Genes: GSTA4

345. (No15)
   pmet_HMR_6811 [cytosol] + 2.8935e-08 prot_Q16772 [extracellular] -> dopamine-O-quinone [cytosol] + GSH [cytosol]
   Genes: GSTA3

346. (No16)
   pmet_HMR_6811 [cytosol] + 2.8935e-08 prot_Q7RTV2 [extracellular] -> dopamine-O-quinone [cytosol] + GSH [cytosol]
   Genes: GSTA5

347. (No17)
   pmet_HMR_6811 [cytosol] + 2.8935e-08 prot_Q9Y2Q3 [extracellular] -> dopamine-O-quinone [cytosol] + GSH [cytosol]
   Genes: GSTK1

348. (No18)
   pmet_HMR_6811 [cytosol] + 2.8935e-08 prot_P28161 [extracellular] -> dopamine-O-quinone [cytosol] + GSH [cytosol]
   Genes: GSTM2

349. (No19)
   pmet_HMR_6811 [cytosol] + 2.8935e-08 prot_P08263 [extracellular] -> dopamine-O-quinone [cytosol] + GSH [cytosol]
   Genes: GSTA1

350. (No20)
   pmet_HMR_6811 [cytosol] + 2.8935e-08 prot_P09210 [extracellular] -> dopamine-O-quinone [cytosol] + GSH [cytosol]
   Genes: GSTA2

351. (No21)
   pmet_HMR_6811 [cytosol] + 2.8935e-08 prot_P30711 [extracellular] -> dopamine-O-quinone [cytosol] + GSH [cytosol]
   Genes: GSTT1

352. (reversible) (No2)
   2.0276e-07 prot_Q9H4Y5 [extracellular] + pmet_HMR_6811_REV [cytosol] -> 5-S-glutathionyl-dopamine [cytosol]
   Genes: GSTO2

353. (reversible) (No3)
   2.0276e-07 prot_P09211 [extracellular] + pmet_HMR_6811_REV [cytosol] -> 5-S-glutathionyl-dopamine [cytosol]
   Genes: GSTP1

354. (reversible) (No4)
   2.0276e-07 prot_Q99735 [extracellular] + pmet_HMR_6811_REV [cytosol] -> 5-S-glutathionyl-dopamine [cytosol]
   Genes: MGST2

355. (reversible) (No5)
   2.0276e-07 prot_O43708 [extracellular] + pmet_HMR_6811_REV [cytosol] -> 5-S-glutathionyl-dopamine [cytosol]
   Genes: GSTZ1

356. (reversible) (No6)
   2.0276e-07 prot_P0CG30 [extracellular] + pmet_HMR_6811_REV [cytosol] -> 5-S-glutathionyl-dopamine [cytosol]
   Genes: GSTT2B

357. (reversible) (No7)
   2.0276e-07 prot_P09488 [extracellular] + pmet_HMR_6811_REV [cytosol] -> 5-S-glutathionyl-dopamine [cytosol]
   Genes: GSTM1

358. (reversible) (No8)
   2.0276e-07 prot_P46439 [extracellular] + pmet_HMR_6811_REV [cytosol] -> 5-S-glutathionyl-dopamine [cytosol]
   Genes: GSTM5

359. (reversible) (No9)
   2.0276e-07 prot_P21266 [extracellular] + pmet_HMR_6811_REV [cytosol] -> 5-S-glutathionyl-dopamine [cytosol]
   Genes: GSTM3

360. (reversible) (No10)
   2.0276e-07 prot_O14880 [extracellular] + pmet_HMR_6811_REV [cytosol] -> 5-S-glutathionyl-dopamine [cytosol]
   Genes: MGST3

361. (reversible) (No11)
   2.0276e-07 prot_P78417 [extracellular] + pmet_HMR_6811_REV [cytosol] -> 5-S-glutathionyl-dopamine [cytosol]
   Genes: GSTO1

362. (reversible) (No12)
   2.0276e-07 prot_O60760 [extracellular] + pmet_HMR_6811_REV [cytosol] -> 5-S-glutathionyl-dopamine [cytosol]
   Genes: HPGDS

363. (reversible) (No13)
   2.0276e-07 prot_Q03013 [extracellular] + pmet_HMR_6811_REV [cytosol] -> 5-S-glutathionyl-dopamine [cytosol]
   Genes: GSTM4

364. (reversible) (No14)
   2.0276e-07 prot_O15217 [extracellular] + pmet_HMR_6811_REV [cytosol] -> 5-S-glutathionyl-dopamine [cytosol]
   Genes: GSTA4

365. (reversible) (No15)
   2.0276e-07 prot_Q16772 [extracellular] + pmet_HMR_6811_REV [cytosol] -> 5-S-glutathionyl-dopamine [cytosol]
   Genes: GSTA3

366. (reversible) (No16)
   2.0276e-07 prot_Q7RTV2 [extracellular] + pmet_HMR_6811_REV [cytosol] -> 5-S-glutathionyl-dopamine [cytosol]
   Genes: GSTA5

367. (reversible) (No17)
   2.0276e-07 prot_Q9Y2Q3 [extracellular] + pmet_HMR_6811_REV [cytosol] -> 5-S-glutathionyl-dopamine [cytosol]
   Genes: GSTK1

368. (reversible) (No18)
   2.0276e-07 prot_P28161 [extracellular] + pmet_HMR_6811_REV [cytosol] -> 5-S-glutathionyl-dopamine [cytosol]
   Genes: GSTM2

369. (reversible) (No19)
   2.0276e-07 prot_P08263 [extracellular] + pmet_HMR_6811_REV [cytosol] -> 5-S-glutathionyl-dopamine [cytosol]
   Genes: GSTA1

370. (reversible) (No20)
   2.0276e-07 prot_P09210 [extracellular] + pmet_HMR_6811_REV [cytosol] -> 5-S-glutathionyl-dopamine [cytosol]
   Genes: GSTA2

371. (reversible) (No21)
   2.0276e-07 prot_P30711 [extracellular] + pmet_HMR_6811_REV [cytosol] -> 5-S-glutathionyl-dopamine [cytosol]
   Genes: GSTT1

372. (No2)
   4.5314e-05 prot_P11678 [extracellular] + pmet_HMR_6808 [cytosol] -> dopamine-O-quinone [cytosol] + 2 H2O [cytosol]
   Genes: EPX

373. (No3)
   4.5314e-05 prot_Q92626 [extracellular] + pmet_HMR_6808 [cytosol] -> dopamine-O-quinone [cytosol] + 2 H2O [cytosol]
   Genes: PXDN

374. (No4)
   4.5314e-05 prot_A1KZ92 [extracellular] + pmet_HMR_6808 [cytosol] -> dopamine-O-quinone [cytosol] + 2 H2O [cytosol]
   Genes: PXDNL

375. (No5)
   4.5314e-05 prot_P22079 [extracellular] + pmet_HMR_6808 [cytosol] -> dopamine-O-quinone [cytosol] + 2 H2O [cytosol]
   Genes: LPO

376. (No1)
   salsolinol-1-carboxylate [cytosol] + 0.00011201 prot_P20711 [extracellular] -> 1,2-dehydrosalsolinol [cytosol] + CO2 [cytosol] + 2 H+ [cytosol]
   Genes: DDC

377. (arm)
   3,5,3,5-tetraiodo-L-thyronine-beta-D-glucuronoside + H+ + UDP -> pmet_HMR_6800  (cytosol)
   Genes: UGT2B10 or UGT2A3 or UGT2B28 or UGT3A1 or UGT2B4 or UGT1A6 or UGT3A2 or UGT2B7 or UGT2A1 or UGT2B15 or UGT2B17 or UGT2B11 or UGT1A5 or UGT1A9 or UGT1A1 or ENSG00000242366 or UGT1A10 or UGT1A3 or UGT1A7 or UGT1A4

378. (No1)
   pmet_HMR_6800 [cytosol] + 1.9399e-07 prot_P36537 [extracellular] -> thyroxine [cytosol] + UDP-glucuronate [cytosol]
   Genes: UGT2B10

379. (reversible) (arm)
   thyroxine + UDP-glucuronate -> pmet_HMR_6800_REV  (cytosol)
   Genes: UGT2B10 or UGT2A3 or UGT2B28 or UGT3A1 or UGT2B4 or UGT1A6 or UGT3A2 or UGT2B7 or UGT2A1 or UGT2B15 or UGT2B17 or UGT2B11 or UGT1A5 or UGT1A9 or UGT1A1 or ENSG00000242366 or UGT1A10 or UGT1A3 or UGT1A7 or UGT1A4

380. (reversible) (No1)
   1.9399e-07 prot_P36537 [extracellular] + pmet_HMR_6800_REV [cytosol] -> 3,5,3,5-tetraiodo-L-thyronine-beta-D-glucuronoside [cytosol] + H+ [cytosol] + UDP [cytosol]
   Genes: UGT2B10

381. (reversible) (No2)
   1.9399e-07 prot_Q6UWM9 [extracellular] + pmet_HMR_6800_REV [cytosol] -> 3,5,3,5-tetraiodo-L-thyronine-beta-D-glucuronoside [cytosol] + H+ [cytosol] + UDP [cytosol]
   Genes: UGT2A3

382. (reversible) (No3)
   1.9399e-07 prot_Q9BY64 [extracellular] + pmet_HMR_6800_REV [cytosol] -> 3,5,3,5-tetraiodo-L-thyronine-beta-D-glucuronoside [cytosol] + H+ [cytosol] + UDP [cytosol]
   Genes: UGT2B28

383. (reversible) (No4)
   1.9399e-07 prot_Q6NUS8 [extracellular] + pmet_HMR_6800_REV [cytosol] -> 3,5,3,5-tetraiodo-L-thyronine-beta-D-glucuronoside [cytosol] + H+ [cytosol] + UDP [cytosol]
   Genes: UGT3A1

384. (reversible) (No5)
   1.9399e-07 prot_P06133 [extracellular] + pmet_HMR_6800_REV [cytosol] -> 3,5,3,5-tetraiodo-L-thyronine-beta-D-glucuronoside [cytosol] + H+ [cytosol] + UDP [cytosol]
   Genes: UGT2B4

385. (reversible) (No6)
   1.9399e-07 prot_P19224 [extracellular] + pmet_HMR_6800_REV [cytosol] -> 3,5,3,5-tetraiodo-L-thyronine-beta-D-glucuronoside [cytosol] + H+ [cytosol] + UDP [cytosol]
   Genes: UGT1A6

386. (reversible) (No7)
   1.9399e-07 prot_Q3SY77 [extracellular] + pmet_HMR_6800_REV [cytosol] -> 3,5,3,5-tetraiodo-L-thyronine-beta-D-glucuronoside [cytosol] + H+ [cytosol] + UDP [cytosol]
   Genes: UGT3A2

387. (reversible) (No8)
   1.9399e-07 prot_P16662 [extracellular] + pmet_HMR_6800_REV [cytosol] -> 3,5,3,5-tetraiodo-L-thyronine-beta-D-glucuronoside [cytosol] + H+ [cytosol] + UDP [cytosol]
   Genes: UGT2B7

388. (reversible) (No9)
   1.9399e-07 prot_Q9Y4X1 [extracellular] + pmet_HMR_6800_REV [cytosol] -> 3,5,3,5-tetraiodo-L-thyronine-beta-D-glucuronoside [cytosol] + H+ [cytosol] + UDP [cytosol]
   Genes: UGT2A1

389. (reversible) (No10)
   1.9399e-07 prot_P54855 [extracellular] + pmet_HMR_6800_REV [cytosol] -> 3,5,3,5-tetraiodo-L-thyronine-beta-D-glucuronoside [cytosol] + H+ [cytosol] + UDP [cytosol]
   Genes: UGT2B15

390. (reversible) (No11)
   1.9399e-07 prot_O75795 [extracellular] + pmet_HMR_6800_REV [cytosol] -> 3,5,3,5-tetraiodo-L-thyronine-beta-D-glucuronoside [cytosol] + H+ [cytosol] + UDP [cytosol]
   Genes: UGT2B17

391. (reversible) (No12)
   1.9399e-07 prot_O75310 [extracellular] + pmet_HMR_6800_REV [cytosol] -> 3,5,3,5-tetraiodo-L-thyronine-beta-D-glucuronoside [cytosol] + H+ [cytosol] + UDP [cytosol]
   Genes: UGT2B11

392. (reversible) (No13)
   1.9399e-07 prot_P35504 [extracellular] + pmet_HMR_6800_REV [cytosol] -> 3,5,3,5-tetraiodo-L-thyronine-beta-D-glucuronoside [cytosol] + H+ [cytosol] + UDP [cytosol]
   Genes: UGT1A5

393. (reversible) (No14)
   1.9399e-07 prot_O60656 [extracellular] + pmet_HMR_6800_REV [cytosol] -> 3,5,3,5-tetraiodo-L-thyronine-beta-D-glucuronoside [cytosol] + H+ [cytosol] + UDP [cytosol]
   Genes: UGT1A9

394. (reversible) (No15)
   1.9399e-07 prot_P22309 [extracellular] + pmet_HMR_6800_REV [cytosol] -> 3,5,3,5-tetraiodo-L-thyronine-beta-D-glucuronoside [cytosol] + H+ [cytosol] + UDP [cytosol]
   Genes: UGT1A1

395. (reversible) (No16)
   1.9399e-07 prot_Q9HAW9 [extracellular] + pmet_HMR_6800_REV [cytosol] -> 3,5,3,5-tetraiodo-L-thyronine-beta-D-glucuronoside [cytosol] + H+ [cytosol] + UDP [cytosol]
   Genes: ENSG00000242366

396. (reversible) (No17)
   1.9399e-07 prot_Q9HAW8 [extracellular] + pmet_HMR_6800_REV [cytosol] -> 3,5,3,5-tetraiodo-L-thyronine-beta-D-glucuronoside [cytosol] + H+ [cytosol] + UDP [cytosol]
   Genes: UGT1A10

397. (reversible) (No18)
   1.9399e-07 prot_P35503 [extracellular] + pmet_HMR_6800_REV [cytosol] -> 3,5,3,5-tetraiodo-L-thyronine-beta-D-glucuronoside [cytosol] + H+ [cytosol] + UDP [cytosol]
   Genes: UGT1A3

398. (reversible) (No19)
   1.9399e-07 prot_Q9HAW7 [extracellular] + pmet_HMR_6800_REV [cytosol] -> 3,5,3,5-tetraiodo-L-thyronine-beta-D-glucuronoside [cytosol] + H+ [cytosol] + UDP [cytosol]
   Genes: UGT1A7

399. (reversible) (No20)
   1.9399e-07 prot_P22310 [extracellular] + pmet_HMR_6800_REV [cytosol] -> 3,5,3,5-tetraiodo-L-thyronine-beta-D-glucuronoside [cytosol] + H+ [cytosol] + UDP [cytosol]
   Genes: UGT1A4

400. (reversible) (arm)
   NADPH + thyroxine -> pmet_HMR_6854_REV  (cytosol)
   Genes: DIO2 or DIO1

401. (reversible) (No1)
   2.6882 prot_Q92813 [extracellular] + pmet_HMR_6854_REV [cytosol] -> iodide [cytosol] + NADP+ [cytosol] + triiodothyronine [cytosol]
   Genes: DIO2

402. (arm)
   3,3-diiodo-L-thyronine + iodide + NADP+ -> pmet_HMR_6826  (cytosol)
   Genes: DIO3 or DIO2 or DIO1

403. (No1)
   pmet_HMR_6826 [cytosol] + 427.35 prot_P55073 [extracellular] -> NADPH [cytosol] + triiodothyronine [cytosol]
   Genes: DIO3

404. (arm)
   iodide + NADP+ + triiodothyronine -> pmet_HMR_6854  (cytosol)
   Genes: DIO2 or DIO1

405. (No1)
   2.6882 prot_Q92813 [extracellular] + pmet_HMR_6854 [cytosol] -> NADPH [cytosol] + thyroxine [cytosol]
   Genes: DIO2

406. (No2)
   2.6882 prot_P49895 [extracellular] + pmet_HMR_6854 [cytosol] -> NADPH [cytosol] + thyroxine [cytosol]
   Genes: DIO1

407. (reversible) (arm)
   NADPH + triiodothyronine -> pmet_HMR_6826_REV  (cytosol)
   Genes: DIO3 or DIO2 or DIO1

408. (reversible) (No1)
   427.35 prot_P55073 [extracellular] + pmet_HMR_6826_REV [cytosol] -> 3,3-diiodo-L-thyronine [cytosol] + iodide [cytosol] + NADP+ [cytosol]
   Genes: DIO3

409. (arm)
   3,3-diiodo-L-thyronine + PAPS -> pmet_HMR_6829  (cytosol)
   Genes: NDST1 or UST or CHST10 or CHST8 or SULT4A1 or CHST5 or HS6ST1 or NDST4 or CHST4 or CHST7 or HS2ST1 or CHST9 or GAL3ST2 or NDST3 or NDST2 or HS6ST2 or SULT1B1 or CHST2 or GAL3ST3 or CHST6 or HS6ST3 or GAL3ST4 or SULT1C4 or SULT1C2

410. (No1)
   pmet_HMR_6829 [cytosol] + 8.8113e-05 prot_P52848 [extracellular] -> 3,3-diiodo-L-thyronine-4-O-sulfate [cytosol] + PAP [cytosol]
   Genes: NDST1

411. (No1)
   3,3-diiodo-L-thyronine-4-O-sulfate [cytosol] + H2O [cytosol] + 4.2867e-05 prot_P08842 [extracellular] -> 3,3-diiodo-L-thyronine [cytosol] + H+ [cytosol] + sulfate [cytosol]
   Genes: STS

412. (arm)
   3,3-diiodo-L-thyronine + iodide + NADP+ -> pmet_HMR_6834  (cytosol)
   Genes: DIO2 or DIO1

413. (No1)
   2.6882 prot_Q92813 [extracellular] + pmet_HMR_6834 [cytosol] -> NADPH [cytosol] + reverse triiodthyronine [cytosol]
   Genes: DIO2

414. (arm)
   PAPS + reverse triiodthyronine -> pmet_HMR_6838  (cytosol)
   Genes: SULT1B1 or SULT1C2

415. (No1)
   0.00053419 prot_O43704 [extracellular] + pmet_HMR_6838 [cytosol] -> 3,5,3-triiodothyronine-4-sulfate [cytosol] + PAP [cytosol]
   Genes: SULT1B1

416. (No1)
   3,5,3-triiodothyronine-4-sulfate [cytosol] + H2O [cytosol] + 4.2867e-05 prot_P08842 [extracellular] -> H+ [cytosol] + reverse triiodthyronine [cytosol] + sulfate [cytosol]
   Genes: STS

417. (reversible) (arm)
   NADPH + reverse triiodthyronine -> pmet_HMR_6834_REV  (cytosol)
   Genes: DIO2 or DIO1

418. (reversible) (No1)
   2.6882 prot_Q92813 [extracellular] + pmet_HMR_6834_REV [cytosol] -> 3,3-diiodo-L-thyronine [cytosol] + iodide [cytosol] + NADP+ [cytosol]
   Genes: DIO2

419. (reversible) (No2)
   2.6882 prot_P49895 [extracellular] + pmet_HMR_6834_REV [cytosol] -> 3,3-diiodo-L-thyronine [cytosol] + iodide [cytosol] + NADP+ [cytosol]
   Genes: DIO1

420. (reversible) (arm)
   reverse triiodthyronine + UDP-glucuronate -> pmet_HMR_6836_REV  (cytosol)
   Genes: UGT2B10 or UGT2A3 or UGT2B28 or UGT3A1 or UGT2B4 or UGT1A6 or UGT3A2 or UGT2B7 or UGT2A1 or UGT2B15 or UGT2B17 or UGT2B11 or UGT1A5 or UGT1A9 or UGT1A1 or ENSG00000242366 or UGT1A10 or UGT1A3 or UGT1A7 or UGT1A4

Subsystem: Phenylalanine, tyrosine and tryptophan biosynthesis